SRR9220620.asm1 (Gibbons-Lab/2021_microbiome_course_data): Lysine biosynthesis
Organism: an organism or community that the file does not name
7 reactions and 5 genes.
The model file names no subsystems; reactions are grouped by the subsystem or pathway that their identifiers have in BiGG, VMH, KEGG or MetaCyc, so a group may be only a fragment of its pathway.

1. Dihydrodipicolinate reductase (NADH) reversible, EC 1.3.1.26
   2,3-Dihydrodipicolinate + H+ + Nicotinamide adenine dinucleotide - reduced => Nicotinamide adenine dinucleotide + 2,3,4,5-Tetrahydrodipicolinate  (cytosol)
   Genes: k141_114_16
   MetaNetX MNXR134417

2. L-2,3,4,5-tetrahydrodipicolinate N2-acetyltransferase, EC 2.3.1.-, 2.3.1.89
   Acetyl-CoA + H2O + 2,3,4,5-Tetrahydrodipicolinate <=> Coenzyme A + N-Acetyl-L-2-amino-6-oxopimelate  (cytosol)
   Genes: k141_158_21
   Rhea 13085, 13086; KEGG R04364; MetaNetX MNXR95864

3. E N-acetyl-L,L-diaminopimelate aminotransferase, EC 2.6.1.-
   L-Glutamate + N-Acetyl-L-2-amino-6-oxopimelate <=> 2-Oxoglutarate + N6-Acetyl-LL-2,6-diaminoheptanedioate  (cytosol)
   Genes: k141_39_22
   Rhea 25315, 25316; KEGG R04467; MetaNetX MNXR95434

4. AACT
   Acetyl-CoA + 2-Oxoglutarate + H2O + 2 H+ <=> Coenzyme A + 2 Hydroxybutane 1 2 4 tricarboxylate C7H7O7  (cytosol)
   Genes: k141_114_58

5. HCITI
   2 Hydroxybutane 1 2 4 tricarboxylate C7H7O7 <=> Homoisocitrate C7H7O7  (cytosol)

6. HICITD
   Homoisocitrate C7H7O7 + Nicotinamide adenine dinucleotide <=> 2 Oxoadipate + CO2 + 3 H+ + Nicotinamide adenine dinucleotide - reduced  (cytosol)
   Genes: k141_114_58

7. N-acetyl-L,L-diaminopimelate deacetylase, EC 3.5.1.47
   H2O + N6-Acetyl-LL-2,6-diaminoheptanedioate <=> LL-2,6-Diaminoheptanedioate + Acetate  (cytosol)
   Genes: k141_132_35
   Rhea 20405, 20406; KEGG R02733; MetaNetX MNXR97140

Genes: k141_114_58, k141_39_22, k141_132_35, k141_114_16, k141_158_21